Cardiolipin Biosynthesis CL(i-14:0/i-15:0/a-17:0/a-13:0)[rac] (PW599044)

Organism: Bos taurus
Category: Metabolic
Propagated by homology from PW449929

Description:
Cardiolipin (CL) is an important component of the inner mitochondrial membrane where it constitutes about 20% of the total lipid composition. It is essential for the optimal function of numerous enzymes that are involved in mitochondrial energy metabolism (Wikipedia). Cardiolipin biosynthesis occurs mainly in the mitochondria, but there also exists an alternative synthesis route for CDP-diacylglycerol that takes place in the endoplasmic reticulum. This second route may supplement this pathway. All membrane-localized enzymes are coloured dark green in the image. First, dihydroxyacetone phosphate (or glycerone phosphate) from glycolysis is used by the cytosolic enzyme glycerol-3-phosphate dehydrogenase [NAD(+)] to synthesize sn-glycerol 3-phosphate. Second, the mitochondrial outer membrane enzyme glycerol-3-phosphate acyltransferase esterifies an acyl-group to the sn-1 position of sn-glycerol 3-phosphate to form 1-acyl-sn-glycerol 3-phosphate (lysophosphatidic acid or LPA). Third, the enzyme 1-acyl-sn-glycerol-3-phosphate acyltransferase converts LPA into phosphatidic acid (PA or 1,2-diacyl-sn-glycerol 3-phosphate) by esterifying an acyl-group to the sn-2 position of the glycerol backbone. PA is then transferred to the inner mitochondrial membrane to continue cardiolipin synthesis. Fourth, magnesium-dependent phosphatidate cytidylyltransferase catalyzes the conversion of PA into CDP-diacylglycerol. Fifth, CDP-diacylglycerol--glycerol-3-phosphate 3-phosphatidyltransferase synthesizes phosphatidylglycerophosphate (PGP). Sixth, phosphatidylglycerophosphatase and protein-tyrosine phosphatase dephosphorylates PGP to form phosphatidylglycerol (PG). Last, cardiolipin synthase catalyzes the synthesis of cardiolipin by transferring a phosphatidyl group from a second CDP-diacylglycerol to PG. It requires a divalent metal cation cofactor.

Proteins:
Glycerol-3-phosphate dehydrogenase [NAD(+)], cytoplasmic (GPD1, Q5EA88); Glycerol-3-phosphate dehydrogenase [NAD(+)], cytoplasmic (GPD1, Q2HJE6); Phosphatidate cytidylyltransferase 2 (CDS2, A0JNC1); CDP-diacylglycerol--glycerol-3-phosphate 3-phosphatidyltransferase, mitochondrial (PGS1, Q2KJ28); Glycerol-3-phosphate acyltransferase; 1-Acyl-sn-glycerol-3-phosphate acyltransferase epsilon; Phosphatidylglycerophosphatase and protein-tyrosine phosphatase 1; Cardiolipin synthase

Genes in the diagram:
GPAM, AGPAT4, PTPMT1, CRLS1

Metabolites:
CDP-DG(a-17:0/a-13:0); CDP-DG(i-14:0/i-15:0); Coenzyme A; Cytidine monophosphate; Cytidine triphosphate; Dihydroxyacetone phosphate; Glycerol 3-phosphate; Hydrogen Ion; Isopentadecanoyl-CoA; Isotetradecanoyl-CoA; LysoPA(i-14:0/0:0); NAD; NADH; PA(i-14:0/i-15:0); PG(16:0/16:0); PGP(i-14:0/i-15:0); Phosphate; Pyrophosphate; Water

Reactions among these elements:
1. Dihydroxyacetone phosphate + NADH => Glycerol 3-phosphate + NAD; catalysed by Glycerol-3-phosphate dehydrogenase [NAD(+)], cytoplasmic (GPD1)
2. Isotetradecanoyl-CoA + Glycerol 3-phosphate => Coenzyme A + LysoPA(i-14:0/0:0); catalysed by Glycerol-3-phosphate acyltransferase
3. LysoPA(i-14:0/0:0) + Isopentadecanoyl-CoA => PA(i-14:0/i-15:0) + Coenzyme A; catalysed by 1-Acyl-sn-glycerol-3-phosphate acyltransferase epsilon
4. Cytidine triphosphate + PA(i-14:0/i-15:0) => Pyrophosphate + CDP-DG(i-14:0/i-15:0); catalysed by Phosphatidate cytidylyltransferase 2
5. CDP-DG(i-14:0/i-15:0) + Glycerol 3-phosphate => PGP(i-14:0/i-15:0) + Cytidine monophosphate; catalysed by CDP-diacylglycerol--glycerol-3-phosphate 3-phosphatidyltransferase, mitochondrial